Methionine and cysteine metabolism in Bacillus cereus ATCC 4342
Subsystem of AGORA2 Bacillus cereus ATCC 4342, a genome-scale metabolic model of Bacillus cereus ATCC 4342, version 2.01. It holds 38 reactions and 76 genes.

reaction | equation | compartment | EC | gene rule | PMID
HKMPPI: 2-Hydroxy-3-keto-5-methylthiopentenyl-1-phosphate isomerase | 2-Hydroxy-3-keto-5-methylthiopentenyl-1-phosphate -> 2,3-diketo-5-methylthio-1-phosphopentane | cytosol | 5.3.2.5 | WP_000014214.1 or BF35_RS21010 | -
DKMPPD3: Acireductone Synthase (Homo Sapiens) | 2,3-diketo-5-methylthio-1-phosphopentane + H2O -> 1,2-Dihydroxy-5-(Methylthio)Pent-1-En-3-One + H+ + phosphate | cytosol | - | WP_000027492.1 or BF35_RS21005 | -
DKMPPD2: Acireductone Dixoygenase 1 (Homo Sapiens) | 1,2-Dihydroxy-5-(Methylthio)Pent-1-En-3-One + O2 -> 2-keto-4-methylthiobutyrate + Formate + H+ | cytosol | - | BF35_RS20995 | -
UNK3: 2-keto-4-methylthiobutyrate transamination | 2-keto-4-methylthiobutyrate + L-glutamate -> 2-Oxoglutarate + L-methionine | cytosol | 2.6.1.5, 2.6.1.57 | BF35_RS21015 | -
METAT: Methionine Adenosyltransferase | ATP + H2O + L-methionine -> S-Adenosyl-L-methionine + phosphate + Diphosphate | cytosol | 2.5.1.6 | BF35_RS17180 | -
5MTHCYST: Methyltransferase | 5 Methyltetrahydropteroyltri L glutamate + S-Adenosyl-L-homocysteine + H+ <-> S-Adenosyl-L-methionine + Tetrahydropteroyltri L glutamate | cytosol | 2.1.1.- | BF35_RS21190 | -
AMETDNAMT: S-Adenosyl-L-methionine DNA cytosine-5--methyltransferase | S-Adenosyl-L-methionine + DNA cytosine -> S-Adenosyl-L-homocysteine + DNA 5-methylcytosine + H+ | cytosol | - | BF35_RS19145 | -
AHC: Adenosylhomocysteinase | S-Adenosyl-L-homocysteine + H2O <-> Adenosine + L-homocysteine | cytosol | 3.3.1.1 | WP_033686321.1 or WP_033685923.1 or WP_000798734.1 or WP_000844898.1 or BF35_RS26400 or WP_000806345.1 or WP_033666292.1 or BF35_RS24820 or BF35_RS11910 or BF35_RS19725 or WP_000816776.1 or WP_001007258.1 or BF35_RS05705 | -
AHSERL3: O-Acetyl-L-homoserine acetate-lyase | O-Acetyl-L-homoserine + Reduced thioredoxin + thiosulfate(2-) <-> Acetate + H+ + L-homocysteine + Sulfite + Oxidized thioredoxin | cytosol | 2.5.1.49 | BF35_RS14135 or BF35_RS19735 | -
CYSS3r: cysteine synthase (Thiosulfate) | O-Acetyl-L-serine + Reduced thioredoxin + thiosulfate(2-) <-> Acetate + L-cysteine + H+ + Sulfite + Oxidized thioredoxin | cytosol | 2.5.1.47 | WP_001103868.1 or BF35_RS13335 or BF35_RS04745 | -
CYSDS: Cysteine Desulfhydrase | L-cysteine + H2O -> Hydrogen sulfide + Ammonium + Pyruvate | cytosol | 4.4.1.1 | BF35_RS19160 or (WP_001201902.1 or BF35_RS19730 or WP_000122273.1 or WP_001175838.1 or BF35_RS16410) | -
AHSERL2: O-acetylhomoserine (thiol)-lyase | O-Acetyl-L-homoserine + Hydrogen sulfide -> Acetate + H+ + L-homocysteine | cytosol | 2.5.1.49 | 526977.3.5075.peg | -
CYSTS: Cystathionine Beta-Synthase | L-homocysteine + L-serine -> L-cystathionine + H2O | cytosol | 4.2.1.22 | 526977.3.1374_5.peg or 526977.3.2552_5.peg or 526977.3.4152_8.peg or 526977.3.957_5.peg | -
CYSTGL: Cystathionine G-Lyase | L-cystathionine + H2O -> 2-Oxobutanoate + L-cysteine + Ammonium | cytosol | 4.4.1.1 | BF35_RS19160 | -
METB1: O-Acetyl-L-homoserine succinate-lyase (adding cysteine) | O-Acetyl-L-homoserine + L-cysteine -> Acetate + L-cystathionine + H+ | cytosol | 2.5.1.48 | 526977.3.4026.peg | -
CYSTL: cystathionine b-lyase | L-cystathionine + H2O -> L-homocysteine + Ammonium + Pyruvate | cytosol | 4.4.1.8 | 526977.3.4027_18.peg | -
METS: Methionine Synthase | 5-Methyltetrahydrofolate + L-homocysteine -> H+ + L-methionine + 5,6,7,8-Tetrahydrofolate | cytosol | 2.1.1.13 | 526977.3.4024.peg | -
METGL: methionine g lyase | H2O + L-methionine -> 2-Oxobutanoate + Methanethiol + Ammonium | cytosol | 4.4.1.11 | WP_001046583.1 | -
METML: L-methionine methanethiol-lyase | L-methionine <-> 2-Aminobut-2-enoate + Methanethiol | cytosol | - | WP_001046583.1 | -
METSOXR1r: L-methionine-S-oxide reductase, reversible | L-Methionine Sulfoxide + Reduced thioredoxin <-> H2O + L-methionine + Oxidized thioredoxin | cytosol | 1.8.4.13, 1.8.4.14 | BF35_RS13990 or BF35_RS04690 | -
MTHPTGHM: 5 methyltetrahydropteroyltriglutamate homocysteine S methyltransferase | 5 Methyltetrahydropteroyltri L glutamate + L-homocysteine -> L-methionine + Tetrahydropteroyltri L glutamate | cytosol | 2.1.1.14 | 526977.3.3734_18.peg | -
SLBSL: 3-sulfolactate bisulfite-lyase | 3-Sulfolactate <-> H+ + Pyruvate + Sulfite | cytosol | - | WP_002020453.1 or BF35_RS15055 or BF35_RS09445 or WP_000581478.1 or BF35_RS25290 | -
HMR_6515: 3-Mercaptopyruvate:Cyanide Sulfurtransferase | 3-mercaptopyruvate + Sulfite -> Pyruvate + thiosulfate(2-) | cytosol | 2.8.1.2 | BF35_RS20600 | -
SHSL1r: O-succinylhomoserine lyase reversible | L-cysteine + O-Succinyl-L-homoserine <-> L-cystathionine + H+ + Succinate | cytosol | 4.2.99.9 | WP_000103903.1 or BF35_RS19735 | -
CYSS: cysteine synthase | O-Acetyl-L-serine + Hydrogen sulfide -> Acetate + L-cysteine + H+ | cytosol | 2.5.1.47 | 526977.3.1374_5.peg or 526977.3.2552_5.peg or 526977.3.4152_8.peg or 526977.3.957_5.peg | -
SHSL2: O-succinylhomoserine lyase (H2S), irreversible | Hydrogen sulfide + O-Succinyl-L-homoserine -> H+ + L-homocysteine + Succinate | cytosol | 4.2.99.9 | BF35_RS14135 | -
AHCYSNS_r: S-adenosylhomocysteine nucleosidase reversible | S-Adenosyl-L-homocysteine + H2O <-> Adenine + S-Ribosyl-L-homocysteine | cytosol | 3.2.2.9 | (BF35_RS01225 or BF35_RS26860 or BF35_RS19150) and (BF35_RS01225 or WP_000859276.1 or BF35_RS26860 or WP_033686307.1 or BF35_RS19150) | -
RHCCE: S-ribosylhomocysteine cleavage enzyme | S-Ribosyl-L-homocysteine -> 4,5-dihydroxy-2,3-pentanedione + L-homocysteine | cytosol | 4.4.1.21 | BF35_RS17025 or WP_001141369.1 | -
AMETNMT: S-adenosyl-L-methionine:(S)-corytuberine N-methyltransferase | S-Adenosyl-L-methionine + (S)-Corytuberine <-> S-Adenosyl-L-homocysteine + Magnoflorine | cytosol | - | WP_000428850.1 or BF35_RS07625 | -
AMTH3A3CPT: S-adenosyl-L-methionine:S-adenosyl-L-methionine 3-amino-3-carboxypropyltransferase | 3 S-Adenosyl-L-methionine <-> 3 5-Methylthioadenosine + 4 H+ + Nicotianamine | cytosol | - | WP_001103868.1 or BF35_RS13335 or BF35_RS04745 | -
HSERTA: homoserine O-trans-acetylase | Acetyl-CoA + L-homoserine <-> O-Acetyl-L-homoserine + CoA | cytosol | 2.3.1.31 | 526977.3.4516.peg | -
HSST: homoserine O-succinyltransferase | L-homoserine + Succinyl-CoA -> CoA + O-Succinyl-L-homoserine | cytosol | 2.3.1.46 | 526977.3.5076.peg | -
SHSL4: O-succinylhomoserine lyase (elimination) | H2O + O-Succinyl-L-homoserine -> 2-Oxobutanoate + H+ + Ammonium + Succinate | cytosol | - | WP_000103903.1 or BF35_RS19735 | -
MCLOR: 3-Mercaptolactate:NAD+ Oxidoreductase | 3-Mercaptolactate + NAD+ <-> H+ + 3-mercaptopyruvate + NADH | cytosol | 1.1.1.27 | WP_000715339.1 or BF35_RS15970 or WP_000715326.1 or WP_000820663.1 or BF35_RS16610 or BF35_RS04335 | -
MCPST: 3-Mercaptopyruvate Sulfurtransferase | hydrogen cyanide + 3-mercaptopyruvate -> H+ + Pyruvate + thiocyanate | cytosol | 2.8.1.2 | BF35_RS20600 | -
RE3009C | Phosphoadenosine phosphosulfate + Reduced thioredoxin -> 2 H+ + adenosine 3,5-bismonophosphate(4-) + Sulfite + Oxidized thioredoxin | cytosol | - | BF35_RS06555 and BF35_RS06555 | -
SERATi: Serine acetyltransferase (EC 2.3.1.30) | Acetyl-CoA + L-serine -> O-Acetyl-L-serine + CoA | cytosol | 2.3.1.30 | 526977.3.1727_1.peg or 526977.3.3606_3.peg | -
r0060: L-Serine Ammonia-Lyase Ec:4.3.1.17 | L-serine -> Ammonium + Pyruvate | cytosol | 4.3.1.17 | (BF35_RS24845 or BF35_RS20490) and (BF35_RS20485 or BF35_RS24840) | -

Genes: BF35_RS21190, WP_033686321.1, WP_033685923.1, WP_000798734.1, WP_000844898.1, BF35_RS26400, WP_000806345.1, WP_033666292.1, BF35_RS24820, BF35_RS11910, BF35_RS19725, WP_000816776.1, WP_001007258.1, BF35_RS05705, BF35_RS01225, BF35_RS26860, BF35_RS19150, WP_000859276.1, WP_033686307.1, 526977.3.5075.peg, BF35_RS14135, BF35_RS19735, BF35_RS19145, WP_000428850.1, BF35_RS07625, WP_001103868.1, BF35_RS13335, BF35_RS04745, BF35_RS19160, WP_001201902.1, BF35_RS19730, WP_000122273.1, WP_001175838.1, BF35_RS16410, 526977.3.1374_5.peg, 526977.3.2552_5.peg, 526977.3.4152_8.peg, 526977.3.957_5.peg, 526977.3.4027_18.peg, BF35_RS20995, WP_000027492.1, BF35_RS21005, WP_000014214.1, BF35_RS21010, BF35_RS20600, 526977.3.4516.peg, 526977.3.5076.peg, WP_000715339.1, BF35_RS15970, WP_000715326.1, WP_000820663.1, BF35_RS16610, BF35_RS04335, BF35_RS17180, 526977.3.4026.peg, WP_001046583.1, 526977.3.4024.peg, BF35_RS13990, BF35_RS04690, 526977.3.3734_18.peg, BF35_RS06555, BF35_RS17025, WP_001141369.1, 526977.3.1727_1.peg, 526977.3.3606_3.peg, WP_000103903.1, WP_002020453.1, BF35_RS15055, BF35_RS09445, WP_000581478.1, BF35_RS25290, BF35_RS21015, BF35_RS24845, BF35_RS20490, BF35_RS20485, BF35_RS24840